Porphyrin and chlorophyll metabolism in an organism or community that the file does not name
Subsystem of Metamycoplasmataceae_NWS_MAG_00010__testmultiplegenomes.RAST.fbamodel (TheMEMOLab/SalmonMicrobialGenomeAtlas_SMGA), a genome-scale metabolic model of an organism or community that the file does not name. It holds 12 reactions.
The model file names no subsystems; reactions are grouped by the subsystem or pathway that their identifiers have in BiGG, VMH, KEGG or MetaCyc, so a group may be only a fragment of its pathway.

reaction | equation | compartment | EC | gene rule | PMID
rxn05029_c0: ATP:cobinamide Cobeta-adenosyltransferase | H+ + ATP + Cobinamide → Triphosphate + Adenosyl cobinamide | cytosol_0 | 2.5.1.17 | unknown gene | -
rxn03536_c0: Adenosyl cobinamide kinase | Adenosyl cobinamide + ATP → Adenosyl cobinamide phosphate + ADP + H+ | cytosol_0 | 2.7.1.156 | unknown gene | -
rxn03537_c0: Adenosyl cobinamide phosphate guanyltransferase | GTP + Adenosyl cobinamide phosphate → PPi + Adenosylcobinamide-GDP + H+ | cytosol_0 | 2.7.7.62 | unknown gene | -
rxn03538_c0: Adenosylcobalamin 5'-phosphate synthase | Adenosylcobinamide-GDP + alpha-Ribazole → H+ + GMP + Calomide | cytosol_0 | 2.7.8.26 | unknown gene | -
rxn00029_c0: 5 aminolevulinate hydro lyase adding 5 aminolevulinate and cyclizing porphobilinogen forming | 2 5-Aminolevulinate → 2 H2O + Porphobilinogen + H+ | cytosol_0 | 4.2.1.24 | unknown gene | -
rxn00060_c0: porphobilinogen 4 2 carboxyethyl 3 carboxymethylpyrrol 2 ylmethyltransferase hydrolysing | 4 Porphobilinogen + H2O → Hydroxymethylbilane + 4 NH3 | cytosol_0 | 2.5.1.61, 4.3.1.8 | unknown gene | -
rxn02264_c0: Hydroxymethylbilane hydro-lyase(cyclizing) | Hydroxymethylbilane → UroporphyrinogenIII + H2O | cytosol_0 | 4.2.1.75 | unknown gene | -
rxn02287_c0: S-Adenosyl-L-methionine:uroporphyrin-III C-methyltransferase | 2 S-Adenosyl-L-methionine + UroporphyrinogenIII → Precorrin 2 + H+ + 2 S-Adenosyl-homocysteine | cytosol_0 | 2.1.1.107 | unknown gene | -
rxn02774_c0: S-Adenosyl-L-methionine:uroporphyrin-III C-methyltransferase | Precorrin 2 + NAD → Sirohydrochlorin + 2 H+ + NADH | cytosol_0 | 1.3.1.76 | unknown gene | -
rxn02056_c0: S-Adenosyl-L-methionine:uroporphyrin-III C-methyltransferase | Fe2+ + Sirohydrochlorin → 2 H+ + Siroheme | cytosol_0 | 4.99.1.4 | unknown gene | -
rxn02897_c0: Nicotinate nucleotide dimethylbenzimidazole phospho D ribosyltransferase | Nicotinate ribonucleotide + Dimethylbenzimidazole → Niacin + H+ + alpha-Ribazole 5'-phosphate | cytosol_0 | 2.4.2.21 | unknown gene | -
rxn03150_c0: alpha-ribazole 5-phosphate phosphatase | alpha-Ribazole 5'-phosphate + H2O → alpha-Ribazole + Phosphate | cytosol_0 | 3.1.3.73 | unknown gene | -